AGORA2 Acinetobacter baumannii AYE: Fatty acid synthesis
Organism: Acinetobacter baumannii AYE
131 reactions and 28 genes.

reaction | equation | compartment | EC | gene rule | PMID
EAR10M11x: 10-methyl-trans-undec-2-enoyl-ACPNAD+ oxidoreductase (A-specific) | 10-methyl-trans-undec-2-enoyl-ACP + H+ + NADH → 10-methyl-undecanoyl-ACP + NAD+ | cytosol | 1.3.1.9 | ABAYE_RS16180 | -
3OAS10M11: 10-methyl-undecanoyl-ACPmalonyl-[acyl-carrier-protein] C-acyltransferase (decarboxylating) | 10-methyl-undecanoyl-ACP + H+ + Malonyl-[acyl-carrier protein] → 12-methyl-3-oxo-tridecanoyl-ACP + acyl carrier protein + CO2 | cytosol | 2.3.1.41 | ABAYE_RS12850 and unknown gene | -
3OAR12M13: 12-methyl-3-oxo-tridecanoyl-ACPNADP+ oxidoreductase | 12-methyl-3-oxo-tridecanoyl-ACP + H+ + NADPH ⇌ 12-methyl-3-hydroxy-tridecanoyl-ACP + NADP+ | cytosol | 1.1.1.100 | ABAYE_RS14160 or ABAYE_RS07935 or ABAYE_RS06995 or ABAYE_RS08850 or ABAYE_RS14095 or ABAYE_RS14915 | -
FAS140ACPrev: Fatty-acyl-ACP synthase (n-C14:0ACP), reversed | acyl carrier protein + CO2 + H2O + Myristoyl-ACP (n-C14:0ACP) + 2 NADP+ → Dodecanoyl-ACP (n-C12:0ACP) + 3 H+ + Malonyl-[acyl-carrier protein] + 2 NADPH | cytosol | - | - | -
3OAS140: 3-oxoacyl-[acyl-carrier-protein] synthase (n-C14:0) | Dodecanoyl-ACP (n-C12:0ACP) + H+ + Malonyl-[acyl-carrier protein] → 3-Oxotetradecanoyl-[acyl-carrier protein] + acyl carrier protein + CO2 | cytosol | 2.3.1.41 | (unknown gene and ABAYE_RS12850) or ABAYE_RS14690 | -
3OAR140: 3-oxoacyl-[acyl-carrier-protein] reductase (n-C14:0) | 3-Oxotetradecanoyl-[acyl-carrier protein] + H+ + NADPH ⇌ (R)-3-Hydroxytetradecanoyl-[acyl-carrier protein] + NADP+ | cytosol | 1.1.1.100 | ABAYE_RS14915 or ABAYE_RS14095 or ABAYE_RS08850 or ABAYE_RS06995 or ABAYE_RS14160 or ABAYE_RS07935 | -
3HAD140: 3-hydroxyacyl-[acyl-carrier-protein] dehydratase (n-C14:0) | (R)-3-Hydroxytetradecanoyl-[acyl-carrier protein] → H2O + trans-Tetradec-2-enoyl-[acyl-carrier protein] | cytosol | 4.2.1.59 | - | -
EAR140x: enoyl-[acyl-carrier-protein] reductase (NADH) (n-C14:0) | H+ + NADH + trans-Tetradec-2-enoyl-[acyl-carrier protein] → Myristoyl-ACP (n-C14:0ACP) + NAD+ | cytosol | 1.3.1.9 | ABAYE_RS16180 | -
3OAS160: 3-oxoacyl-[acyl-carrier-protein] synthase (n-C16:0) | H+ + Malonyl-[acyl-carrier protein] + Myristoyl-ACP (n-C14:0ACP) → 3-Oxohexadecanoyl-[acyl-carrier protein] + acyl carrier protein + CO2 | cytosol | 2.3.1.41 | (ABAYE_RS12850 and unknown gene) or ABAYE_RS14690 | -
3OAR160: 3-oxoacyl-[acyl-carrier-protein] reductase (n-C16:0) | 3-Oxohexadecanoyl-[acyl-carrier protein] + H+ + NADPH ⇌ R-3-hydroxypalmitoyl-[acyl-carrier protein] + NADP+ | cytosol | 1.1.1.100 | ABAYE_RS08850 or ABAYE_RS14095 or ABAYE_RS14915 or ABAYE_RS14160 or ABAYE_RS07935 or ABAYE_RS06995 | -
3OAS100: 3-oxoacyl-[acyl-carrier-protein] synthase (n-C10:0) | H+ + Malonyl-[acyl-carrier protein] + Octanoyl-ACP (n-C8:0ACP) → 3-Oxodecanoyl-[acyl-carrier protein] + acyl carrier protein + CO2 | cytosol | 2.3.1.41 | (ABAYE_RS12850 and unknown gene) or ABAYE_RS14690 | -
3OAR100: 3-oxoacyl-[acyl-carrier-protein] reductase (n-C10:0) | 3-Oxodecanoyl-[acyl-carrier protein] + H+ + NADPH ⇌ (R)-3-Hydroxydecanoyl-[acyl-carrier protein] + NADP+ | cytosol | 1.1.1.100 | ABAYE_RS08850 or ABAYE_RS14095 or ABAYE_RS14915 or ABAYE_RS07935 or ABAYE_RS14160 or ABAYE_RS06995 | -
3HAD100: 3-hydroxyacyl-[acyl-carrier-protein] dehydratase (n-C10:0) | (R)-3-Hydroxydecanoyl-[acyl-carrier protein] → H2O + trans-Dec-2-enoyl-[acyl-carrier protein] | cytosol | 4.2.1.59 | - | -
EAR100x: enoyl-[acyl-carrier-protein] reductase (NADH) (n-C10:0) | H+ + NADH + trans-Dec-2-enoyl-[acyl-carrier protein] → Decanoyl-ACP (n-C10:0ACP) + NAD+ | cytosol | 1.3.1.9 | ABAYE_RS16180 | -
3OAS120: 3-oxoacyl-[acyl-carrier-protein] synthase (n-C12:0) | Decanoyl-ACP (n-C10:0ACP) + H+ + Malonyl-[acyl-carrier protein] → 3-Oxododecanoyl-[acyl-carrier protein] + acyl carrier protein + CO2 | cytosol | 2.3.1.41 | (unknown gene and ABAYE_RS12850) or ABAYE_RS14690 | -
3OAR120: 3-oxoacyl-[acyl-carrier-protein] reductase (n-C12:0) | 3-Oxododecanoyl-[acyl-carrier protein] + H+ + NADPH ⇌ (R)-3-Hydroxydodecanoyl-[acyl-carrier protein] + NADP+ | cytosol | 1.1.1.100 | ABAYE_RS06995 or ABAYE_RS14160 or ABAYE_RS07935 or ABAYE_RS14915 or ABAYE_RS14095 or ABAYE_RS08850 | -
3HAD120: 3-hydroxyacyl-[acyl-carrier-protein] dehydratase (n-C12:0) | (R)-3-Hydroxydodecanoyl-[acyl-carrier protein] → H2O + trans-Dodec-2-enoyl-[acyl-carrier protein] | cytosol | 4.2.1.59 | - | -
EAR120x: enoyl-[acyl-carrier-protein] reductase (NADH) (n-C12:0) | H+ + NADH + trans-Dodec-2-enoyl-[acyl-carrier protein] → Dodecanoyl-ACP (n-C12:0ACP) + NAD+ | cytosol | 1.3.1.9 | ABAYE_RS16180 | -
3OAS10M12: 10-methyl-dodecanoyl-ACPmalonyl-[acyl-carrier-protein] C-acyltransferase (decarboxylating) | 10-methyl-dodecanoyl-ACP + H+ + Malonyl-[acyl-carrier protein] → 12-methyl-3-oxo-tetra-decanoyl-ACP + acyl carrier protein + CO2 | cytosol | 2.3.1.41 | unknown gene and ABAYE_RS12850 | -
3OAR12M14: 12-methyl-3-oxo-tetra-decanoyl-ACPNADP+ oxidoreductase | 12-methyl-3-oxo-tetra-decanoyl-ACP + H+ + NADPH ⇌ 12-methyl-3-hydroxy-tetra-decanoyl-ACP + NADP+ | cytosol | 1.1.1.100 | ABAYE_RS14095 or ABAYE_RS14915 or ABAYE_RS08850 or ABAYE_RS06995 or ABAYE_RS14160 or ABAYE_RS07935 | -
3HAD12M14: 12-methyl-3-hydroxy-tetra-decanoyl-ACP hydro-lyase | 12-methyl-3-hydroxy-tetra-decanoyl-ACP → 12-methyl-trans-tetra-dec-2-enoyl-ACP + H2O | cytosol | 4.2.1.59 | - | -
EAR12M14x: 12-methyl-trans-tetra-dec-2-enoyl-ACPNAD+ oxidoreductase (A-specific) | 12-methyl-trans-tetra-dec-2-enoyl-ACP + H+ + NADH → 12-methyl-tetra-decanoyl-ACP + NAD+ | cytosol | 1.3.1.9 | ABAYE_RS16180 | -
3OAS12M14: 12-methyl-tetra-decanoyl-ACPmalonyl-[acyl-carrier-protein] C-acyltransferase (decarboxylating) | 12-methyl-tetra-decanoyl-ACP + H+ + Malonyl-[acyl-carrier protein] → 14-methyl-3-oxo-hexa-decanoyl-ACP + acyl carrier protein + CO2 | cytosol | 2.3.1.41 | ABAYE_RS12850 and unknown gene | -
3OAR14M16: 14-methyl-3-oxo-hexa-decanoyl-ACPNADP+ oxidoreductase | 14-methyl-3-oxo-hexa-decanoyl-ACP + H+ + NADPH ⇌ 14-methyl-3-hydroxy-hexa-decanoyl-ACP + NADP+ | cytosol | 1.1.1.100 | ABAYE_RS07935 or ABAYE_RS14160 or ABAYE_RS06995 or ABAYE_RS08850 or ABAYE_RS14095 or ABAYE_RS14915 | -
3HAD14M16: 14-methyl-3-hydroxy-hexa-decanoyl-ACP hydro-lyase | 14-methyl-3-hydroxy-hexa-decanoyl-ACP → 14-methyl-trans-hexa-dec-2-enoyl-ACP + H2O | cytosol | 4.2.1.59 | - | -
EAR14M16x: 14-methyl-trans-hexa-dec-2-enoyl-ACPNAD+ oxidoreductase (A-specific) | 14-methyl-trans-hexa-dec-2-enoyl-ACP + H+ + NADH → 14-methyl-hexa-decanoyl-ACP + NAD+ | cytosol | 1.3.1.9 | ABAYE_RS16180 | -
3OAS11M12: 11-methyl-dodecanoyl-ACPmalonyl-[acyl-carrier-protein] C-acyltransferase (decarboxylating) | 11-methyl-dodecanoyl-ACP + H+ + Malonyl-[acyl-carrier protein] → 13-methyl-3-oxo-tetra-decanoyl-ACP + acyl carrier protein + CO2 | cytosol | 2.3.1.41 | ABAYE_RS12850 and unknown gene | -
3OAR13M14: 13-methyl-3-oxo-tetra-decanoyl-ACPNADP+ oxidoreductase | 13-methyl-3-oxo-tetra-decanoyl-ACP + H+ + NADPH ⇌ 13-methyl-3-hydroxy-tetra-decanoyl-ACP + NADP+ | cytosol | 1.1.1.100 | ABAYE_RS06995 or ABAYE_RS07935 or ABAYE_RS14160 or ABAYE_RS14915 or ABAYE_RS14095 or ABAYE_RS08850 | -
3HAD13M14: 13-methyl-3-hydroxy-tetra-decanoyl-ACP hydro-lyase | 13-methyl-3-hydroxy-tetra-decanoyl-ACP → 13-methyl-trans-tetra-dec-2-enoyl-ACP + H2O | cytosol | 4.2.1.59 | - | -
EAR13M14x: 13-methyl-trans-tetra-dec-2-enoyl-ACPNAD+ oxidoreductase (A-specific) | 13-methyl-trans-tetra-dec-2-enoyl-ACP + H+ + NADH → 13-methyl-tetra-decanoyl-ACP + NAD+ | cytosol | 1.3.1.9 | ABAYE_RS16180 | -
3OAS13M14: 13-methyl-tetra-decanoyl-ACPmalonyl-[acyl-carrier-protein] C-acyltransferase (decarboxylating) | 13-methyl-tetra-decanoyl-ACP + H+ + Malonyl-[acyl-carrier protein] → 15-methyl-3-oxo-hexa-decanoyl-ACP + acyl carrier protein + CO2 | cytosol | 2.3.1.41 | ABAYE_RS12850 and unknown gene | -
3OAR15M16: 15-methyl-3-oxo-hexa-decanoyl-ACPNADP+ oxidoreductase | 15-methyl-3-oxo-hexa-decanoyl-ACP + H+ + NADPH ⇌ 15-methyl-3-hydroxy-hexa-decanoyl-ACP + NADP+ | cytosol | 1.1.1.100 | ABAYE_RS14160 or ABAYE_RS07935 or ABAYE_RS06995 or ABAYE_RS08850 or ABAYE_RS14095 or ABAYE_RS14915 | -
3HAD15M16: 15-methyl-3-hydroxy-hexa-decanoyl-ACP hydro-lyase | 15-methyl-3-hydroxy-hexa-decanoyl-ACP → 15-methyl-trans-hexa-dec-2-enoyl-ACP + H2O | cytosol | 4.2.1.59 | - | -
EAR15M16x: 15-methyl-trans-hexa-dec-2-enoyl-ACPNAD+ oxidoreductase (A-specific) | 15-methyl-trans-hexa-dec-2-enoyl-ACP + H+ + NADH → 15-methyl-hexa-decanoyl-ACP + NAD+ | cytosol | 1.3.1.9 | ABAYE_RS16180 | -
3OAS12M13: 12-methyl-tridecanoyl-ACPmalonyl-[acyl-carrier-protein] C-acyltransferase (decarboxylating) | 12-methyl-tridecanoyl-ACP + H+ + Malonyl-[acyl-carrier protein] → 14-methyl-3-oxo-pentadecanoyl-ACP + acyl carrier protein + CO2 | cytosol | 2.3.1.41 | ABAYE_RS12850 and unknown gene | -
3OAR14M15: 14-methyl-3-oxo-pentadecanoyl-ACPNADP+ oxidoreductase | 14-methyl-3-oxo-pentadecanoyl-ACP + H+ + NADPH ⇌ 14-methyl-3-hydroxy-pentadecanoyl-ACP + NADP+ | cytosol | 1.1.1.100 | ABAYE_RS06995 or ABAYE_RS14160 or ABAYE_RS07935 or ABAYE_RS14095 or ABAYE_RS14915 or ABAYE_RS08850 | -
3OAS180: 3-oxoacyl-[acyl-carrier-protein] synthase (n-C18:0) | H+ + Malonyl-[acyl-carrier protein] + Palmitoyl-ACP (n-C16:0ACP) → 3-Oxooctadecanoyl-[acyl-carrier protein] + acyl carrier protein + CO2 | cytosol | 2.3.1.41 | ABAYE_RS12850 and unknown gene | -
3OAR180: 3-oxoacyl-[acyl-carrier-protein] reductase (n-C18:0) | 3-Oxooctadecanoyl-[acyl-carrier protein] + H+ + NADPH ⇌ (R)-3-Hydroxyoctadecanoyl-[acyl-carrier protein] + NADP+ | cytosol | 1.1.1.100 | ABAYE_RS14915 or ABAYE_RS14095 or ABAYE_RS08850 or ABAYE_RS06995 or ABAYE_RS07935 or ABAYE_RS14160 | -
3HAD180: 3-hydroxyacyl-[acyl-carrier-protein] dehydratase (n-C18:0) | (R)-3-Hydroxyoctadecanoyl-[acyl-carrier protein] → H2O + trans-octadec-2-enoyl-[acyl-carrier protein] | cytosol | 4.2.1.59 | - | -
EAR180x: enoyl-[acyl-carrier-protein] reductase (NADH) (n-C18:0) | H+ + NADH + trans-octadec-2-enoyl-[acyl-carrier protein] → NAD+ + Octadecanoyl-ACP (n-C18:0ACP) | cytosol | 1.3.1.9 | ABAYE_RS16180 | -
3OAS2M3: 2-methylpropionyl-ACPmalonyl-[acyl-carrier-protein] C-acyltransferase (decarboxylating) | 2-methylpropionyl-ACP,isobutyryl-ACP + H+ + Malonyl-[acyl-carrier protein] → 4-methyl-3-oxo-pentanoyl-ACP + acyl carrier protein + CO2 | cytosol | 2.3.1.41 | ABAYE_RS12850 and unknown gene | -
3OAR4M5: 4-methyl-3-oxo-pentanoyl-ACPNADP+ oxidoreductase | 4-methyl-3-oxo-pentanoyl-ACP + H+ + NADPH ⇌ 4-methyl-3-hydroxy-pentanoyl-ACP + NADP+ | cytosol | 1.1.1.100 | ABAYE_RS14160 or ABAYE_RS07935 or ABAYE_RS06995 or ABAYE_RS08850 or ABAYE_RS14095 or ABAYE_RS14915 | -
3OAS3M4: 3-methylbutanoyl-ACPmalonyl-[acyl-carrier-protein] C-acyltransferase (decarboxylating) | 3-methylbutanoyl-ACP,isovaleryl-ACP + H+ + Malonyl-[acyl-carrier protein] → 5-methyl-3-oxo-hexanoyl-ACP + acyl carrier protein + CO2 | cytosol | 2.3.1.41 | unknown gene and ABAYE_RS12850 | -
3OAR5M6: 5-methyl-3-oxo-hexanoyl-ACPNADP+ oxidoreductase | 5-methyl-3-oxo-hexanoyl-ACP + H+ + NADPH ⇌ 5-methyl-3-hydroxy-hexanoyl-ACP + NADP+ | cytosol | 1.1.1.100 | ABAYE_RS14095 or ABAYE_RS14915 or ABAYE_RS08850 or ABAYE_RS06995 or ABAYE_RS07935 or ABAYE_RS14160 | -
3HAD5M6: 5-methyl-3-hydroxy-hexanoyl-ACP hydro-lyase | 5-methyl-3-hydroxy-hexanoyl-ACP → 5-methyl-trans-hex-2-enoyl-ACP + H2O | cytosol | 4.2.1.59 | - | -
EAR5M6x: 5-methyl-trans-hex-2-enoyl-ACPNAD+ oxidoreductase (A-specific) | 5-methyl-trans-hex-2-enoyl-ACP + H+ + NADH → 5-methyl-hexanoyl-ACP + NAD+ | cytosol | 1.3.1.9 | ABAYE_RS16180 | -
3OAS5M6: 5-methyl-hexanoyl-ACPmalonyl-[acyl-carrier-protein] C-acyltransferase (decarboxylating) | 5-methyl-hexanoyl-ACP + H+ + Malonyl-[acyl-carrier protein] → 7-methyl-3-oxo-octanoyl-ACP + acyl carrier protein + CO2 | cytosol | 2.3.1.41 | unknown gene and ABAYE_RS12850 | -
3OAR7M8: 7-methyl-3-oxo-octanoyl-ACPNADP+ oxidoreductase | 7-methyl-3-oxo-octanoyl-ACP + H+ + NADPH ⇌ 7-methyl-3-hydroxy-octanoyl-ACP + NADP+ | cytosol | 1.1.1.100 | ABAYE_RS08850 or ABAYE_RS14095 or ABAYE_RS14915 or ABAYE_RS14160 or ABAYE_RS07935 or ABAYE_RS06995 | -
3HAD7M8: 7-methyl-3-hydroxy-octanoyl-ACP hydro-lyase | 7-methyl-3-hydroxy-octanoyl-ACP → 7-methyl-trans-oct-2-enoyl-ACP + H2O | cytosol | 4.2.1.59 | - | -
EAR7M8x: 7-methyl-trans-oct-2-enoyl-ACPNAD+ oxidoreductase (A-specific) | 7-methyl-trans-oct-2-enoyl-ACP + H+ + NADH → 7-methyl-octanoyl-ACP + NAD+ | cytosol | 1.3.1.9 | ABAYE_RS16180 | -
3OAS7M8: 7-methyl-octanoyl-ACPmalonyl-[acyl-carrier-protein] C-acyltransferase (decarboxylating) | 7-methyl-octanoyl-ACP + H+ + Malonyl-[acyl-carrier protein] → 9-methyl-3-oxo-decanoyl-ACP + acyl carrier protein + CO2 | cytosol | 2.3.1.41 | ABAYE_RS12850 and unknown gene | -
3OAR9M10: 9-methyl-3-oxo-decanoyl-ACPNADP+ oxidoreductase | 9-methyl-3-oxo-decanoyl-ACP + H+ + NADPH ⇌ 9-methyl-3-hydroxy-decanoyl-ACP + NADP+ | cytosol | 1.1.1.100 | ABAYE_RS06995 or ABAYE_RS07935 or ABAYE_RS14160 or ABAYE_RS14915 or ABAYE_RS14095 or ABAYE_RS08850 | -
3HAD9M10: 9-methyl-3-hydroxy-decanoyl-ACP hydro-lyase | 9-methyl-3-hydroxy-decanoyl-ACP → 9-methyl-trans-dec-2-enoyl-ACP + H2O | cytosol | 4.2.1.59 | - | -
EAR9M10x: 9-methyl-trans-dec-2-enoyl-ACPNAD+ oxidoreductase (A-specific) | 9-methyl-trans-dec-2-enoyl-ACP + H+ + NADH → 9-methyl-decanoyl-ACP + NAD+ | cytosol | 1.3.1.9 | ABAYE_RS16180 | -
3OAS9M10: 9-methyl-decanoyl-ACPmalonyl-[acyl-carrier-protein] C-acyltransferase (decarboxylating) | 9-methyl-decanoyl-ACP + H+ + Malonyl-[acyl-carrier protein] → 11-methyl-3-oxo-dodecanoyl-ACP + acyl carrier protein + CO2 | cytosol | 2.3.1.41 | ABAYE_RS12850 and unknown gene | -
3OAR11M12: 11-methyl-3-oxo-dodecanoyl-ACPNADP+ oxidoreductase | 11-methyl-3-oxo-dodecanoyl-ACP + H+ + NADPH ⇌ 11-methyl-3-hydroxy-dodecanoyl-ACP + NADP+ | cytosol | 1.1.1.100 | ABAYE_RS06995 or ABAYE_RS07935 or ABAYE_RS14160 or ABAYE_RS14095 or ABAYE_RS14915 or ABAYE_RS08850 | -
3HAD11M12: 11-methyl-3-hydroxy-dodecanoyl-ACP hydro-lyase | 11-methyl-3-hydroxy-dodecanoyl-ACP → 11-methyl-trans-dodec-2-enoyl-ACP + H2O | cytosol | 4.2.1.59 | - | -
EAR11M12x: 11-methyl-trans-dodec-2-enoyl-ACPNAD+ oxidoreductase (A-specific) | 11-methyl-trans-dodec-2-enoyl-ACP + H+ + NADH → 11-methyl-dodecanoyl-ACP + NAD+ | cytosol | 1.3.1.9 | ABAYE_RS16180 | -
3OAS4M3O6: 4-methyl-3-oxo-hexanoyl-ACPmalonyl-[acyl-carrier-protein] C-acyltransferase (decarboxylating) | 2-methylbutanoyl-ACP,2-methylbutyryl-ACP + H+ + Malonyl-[acyl-carrier protein] → 4-methyl-3-oxo-hexanoyl-ACP + acyl carrier protein + CO2 | cytosol | 2.3.1.41 | unknown gene and ABAYE_RS12850 | -
3OAR4M6: 4-methyl-3-oxo-hexanoyl-ACPNADP+ oxidoreductase | 4-methyl-3-oxo-hexanoyl-ACP + H+ + NADPH ⇌ 4-methyl-3-hydroxy-hexanoyl-ACP + NADP+ | cytosol | 1.1.1.100 | ABAYE_RS08850 or ABAYE_RS14095 or ABAYE_RS14915 or ABAYE_RS14160 or ABAYE_RS07935 or ABAYE_RS06995 | -
3HAD4M6: 4-methyl-3-hydroxy-hexanoyl-ACP hydro-lyase | 4-methyl-3-hydroxy-hexanoyl-ACP → 4-methyl-trans-hex-2-enoyl-ACP + H2O | cytosol | 4.2.1.59 | - | -
EAR4M6x: 4-methyl-trans-hex-2-enoyl-ACPNAD+ oxidoreductase (A-specific) | 4-methyl-trans-hex-2-enoyl-ACP + H+ + NADH → 4-methyl-hexanoyl-ACP + NAD+ | cytosol | 1.3.1.9 | ABAYE_RS16180 | -
3OAS4M6: 4-methyl-hexanoyl-ACPmalonyl-[acyl-carrier-protein] C-acyltransferase (decarboxylating) | 4-methyl-hexanoyl-ACP + H+ + Malonyl-[acyl-carrier protein] → 6-methyl-3-oxo-octanoyl-ACP + acyl carrier protein + CO2 | cytosol | 2.3.1.41 | unknown gene and ABAYE_RS12850 | -
3OAR6M8: 6-methyl-3-oxo-octanoyl-ACPNADP+ oxidoreductase | 6-methyl-3-oxo-octanoyl-ACP + H+ + NADPH ⇌ 6-methyl-3-hydroxy-octanoyl-ACP + NADP+ | cytosol | 1.1.1.100 | ABAYE_RS06995 or ABAYE_RS07935 or ABAYE_RS14160 or ABAYE_RS14095 or ABAYE_RS14915 or ABAYE_RS08850 | -
3HAD6M8: 6-methyl-3-hydroxy-octanoyl-ACP hydro-lyase | 6-methyl-3-hydroxy-octanoyl-ACP → 6-methyl-trans-oct-2-enoyl-ACP + H2O | cytosol | 4.2.1.59 | - | -
EAR6M8x: 6-methyl-trans-oct-2-enoyl-ACPNAD+ oxidoreductase (A-specific) | 6-methyl-trans-oct-2-enoyl-ACP + H+ + NADH → 6-methyl-octanoyl-ACP + NAD+ | cytosol | 1.3.1.9 | ABAYE_RS16180 | -
3OAS6M8: 6-methyl-octanoyl-ACPmalonyl-[acyl-carrier-protein] C-acyltransferase (decarboxylating) | 6-methyl-octanoyl-ACP + H+ + Malonyl-[acyl-carrier protein] → 8-methyl-3-oxo-decanoyl-ACP + acyl carrier protein + CO2 | cytosol | 2.3.1.41 | unknown gene and ABAYE_RS12850 | -
3OAR8M10: 8-methyl-3-oxo-decanoyl-ACPNADP+ oxidoreductase | 8-methyl-3-oxo-decanoyl-ACP + H+ + NADPH ⇌ 8-methyl-3-hydroxy-decanoyl-ACP + NADP+ | cytosol | 1.1.1.100 | ABAYE_RS07935 or ABAYE_RS14160 or ABAYE_RS06995 or ABAYE_RS08850 or ABAYE_RS14095 or ABAYE_RS14915 | -
3HAD8M10: 8-methyl-3-hydroxy-decanoyl-ACP hydro-lyase | 8-methyl-3-hydroxy-decanoyl-ACP → 8-methyl-trans-dec-2-enoyl-ACP + H2O | cytosol | 4.2.1.59 | - | -
EAR8M10x: 8-methyl-trans-dec-2-enoyl-ACPNAD+ oxidoreductase (A-specific) | 8-methyl-trans-dec-2-enoyl-ACP + H+ + NADH → 8-methyl-decanoyl-ACP + NAD+ | cytosol | 1.3.1.9 | ABAYE_RS16180 | -
3OAS8M10: 8-methyl-decanoyl-ACPmalonyl-[acyl-carrier-protein] C-acyltransferase (decarboxylating) | 8-methyl-decanoyl-ACP + H+ + Malonyl-[acyl-carrier protein] → 10-methyl-3-oxo-dodecanoyl-ACP + acyl carrier protein + CO2 | cytosol | 2.3.1.41 | ABAYE_RS12850 and unknown gene | -
3OAR10M12: 10-methyl-3-oxo-dodecanoyl-ACPNADP+ oxidoreductase | 10-methyl-3-oxo-dodecanoyl-ACP + H+ + NADPH ⇌ 10-methyl-3-hydroxy-dodecanoyl-ACP + NADP+ | cytosol | 1.1.1.100 | ABAYE_RS07935 or ABAYE_RS14160 or ABAYE_RS06995 or ABAYE_RS08850 or ABAYE_RS14095 or ABAYE_RS14915 | -
3HAD10M12: 10-methyl-3-hydroxy-dodecanoyl-ACP hydro-lyase | 10-methyl-3-hydroxy-dodecanoyl-ACP → 10-methyl-trans-dodec-2-enoyl-ACP + H2O | cytosol | 4.2.1.59 | - | -
EAR10M12x: 10-methyl-trans-dodec-2-enoyl-ACPNAD+ oxidoreductase (A-specific) | 10-methyl-trans-dodec-2-enoyl-ACP + H+ + NADH → 10-methyl-dodecanoyl-ACP + NAD+ | cytosol | 1.3.1.9 | ABAYE_RS16180 | -
3OAS4M5: 4-methyl-pentanoyl-ACPmalonyl-[acyl-carrier-protein] C-acyltransferase (decarboxylating) | 4-methyl-pentanoyl-ACP + H+ + Malonyl-[acyl-carrier protein] → 6-methyl-3-oxo-heptanoyl-ACP + acyl carrier protein + CO2 | cytosol | 2.3.1.41 | unknown gene and ABAYE_RS12850 | -
3OAR6M7: 6-methyl-3-oxo-heptanoyl-ACPNADP+ oxidoreductase | 6-methyl-3-oxo-heptanoyl-ACP + H+ + NADPH ⇌ 6-methyl-3-hydroxy-heptanoyl-ACP + NADP+ | cytosol | 1.1.1.100 | ABAYE_RS14160 or ABAYE_RS07935 or ABAYE_RS06995 or ABAYE_RS08850 or ABAYE_RS14095 or ABAYE_RS14915 | -
3OAS60: 3-oxoacyl-[acyl-carrier-protein] synthase (n-C6:0) | Butyryl-ACP (n-C4:0ACP) + H+ + Malonyl-[acyl-carrier protein] → 3-Oxohexanoyl-[acyl-carrier protein] + acyl carrier protein + CO2 | cytosol | 2.3.1.41 | (ABAYE_RS12850 and unknown gene) or ABAYE_RS14690 | -
3OAR60: 3-oxoacyl-[acyl-carrier-protein] reductase (n-C6:0) | 3-Oxohexanoyl-[acyl-carrier protein] + H+ + NADPH ⇌ (R)-3-Hydroxyhexanoyl-[acyl-carrier protein] + NADP+ | cytosol | 1.1.1.100 | ABAYE_RS06995 or ABAYE_RS14160 or ABAYE_RS07935 or ABAYE_RS14915 or ABAYE_RS14095 or ABAYE_RS08850 | -
3HAD60: 3-hydroxyacyl-[acyl-carrier-protein] dehydratase (n-C6:0) | (R)-3-Hydroxyhexanoyl-[acyl-carrier protein] → H2O + trans-Hex-2-enoyl-[acyl-carrier protein] | cytosol | 4.2.1.59 | - | -
EAR60x: enoyl-[acyl-carrier-protein] reductase (NADH) (n-C6:0) | H+ + NADH + trans-Hex-2-enoyl-[acyl-carrier protein] → Hexanoyl-ACP (n-C6:0ACP) + NAD+ | cytosol | 1.3.1.9 | ABAYE_RS16180 | -
3OAS80: 3-oxoacyl-[acyl-carrier-protein] synthase (n-C8:0) | H+ + Hexanoyl-ACP (n-C6:0ACP) + Malonyl-[acyl-carrier protein] → 3-Oxooctanoyl-[acyl-carrier protein] + acyl carrier protein + CO2 | cytosol | 2.3.1.41 | (ABAYE_RS12850 and unknown gene) or ABAYE_RS14690 | -
3OAR80: 3-oxoacyl-[acyl-carrier-protein] reductase (n-C8:0) | 3-Oxooctanoyl-[acyl-carrier protein] + H+ + NADPH ⇌ (R)-3-Hydroxyoctanoyl-[acyl-carrier protein] + NADP+ | cytosol | 1.1.1.100 | ABAYE_RS07935 or ABAYE_RS14160 or ABAYE_RS06995 or ABAYE_RS08850 or ABAYE_RS14915 or ABAYE_RS14095 | -
3HAD80: 3-hydroxyacyl-[acyl-carrier-protein] dehydratase (n-C8:0) | (R)-3-Hydroxyoctanoyl-[acyl-carrier protein] → H2O + trans-Oct-2-enoyl-[acyl-carrier protein] | cytosol | 4.2.1.59 | - | -
EAR80x: enoyl-[acyl-carrier-protein] reductase (NADH) (n-C8:0) | H+ + NADH + trans-Oct-2-enoyl-[acyl-carrier protein] → NAD+ + Octanoyl-ACP (n-C8:0ACP) | cytosol | 1.3.1.9 | ABAYE_RS16180 | -
3OAS6M7: 6-methyl-heptanoyl-ACPmalonyl-[acyl-carrier-protein] C-acyltransferase (decarboxylating) | 6-methyl-heptanoyl-ACP + H+ + Malonyl-[acyl-carrier protein] → 8-methyl-3-oxo-nonanoyl-ACP + acyl carrier protein + CO2 | cytosol | 2.3.1.41 | ABAYE_RS12850 and unknown gene | -
3OAR8M9: 8-methyl-3-oxo-nonanoyl-ACPNADP+ oxidoreductase | 8-methyl-3-oxo-nonanoyl-ACP + H+ + NADPH ⇌ 8-methyl-3-hydroxy-nonanoyl-ACP + NADP+ | cytosol | 1.1.1.100 | ABAYE_RS14160 or ABAYE_RS07935 or ABAYE_RS06995 or ABAYE_RS08850 or ABAYE_RS14095 or ABAYE_RS14915 | -
3OAS8M9: 8-methyl-nonanoyl-ACPmalonyl-[acyl-carrier-protein] C-acyltransferase (decarboxylating) | 8-methyl-nonanoyl-ACP + H+ + Malonyl-[acyl-carrier protein] → 10-methyl-3-oxo-undecanoyl-ACP + acyl carrier protein + CO2 | cytosol | 2.3.1.41 | ABAYE_RS12850 and unknown gene | -
3OAR10M11: 10-methyl-3-oxo-undecanoyl-ACPNADP+ oxidoreductase | 10-methyl-3-oxo-undecanoyl-ACP + H+ + NADPH ⇌ 10-methyl-3-hydroxy-undecanoyl-ACP + NADP+ | cytosol | 1.1.1.100 | ABAYE_RS06995 or ABAYE_RS14160 or ABAYE_RS07935 or ABAYE_RS14915 or ABAYE_RS14095 or ABAYE_RS08850 | -
KAS14: beta-ketoacyl-ACP synthase | Acetyl-ACP + H+ + Malonyl-[acyl-carrier protein] → acyl carrier protein + Acetoacetyl-ACP + CO2 | cytosol | 2.3.1.41 | (unknown gene and ABAYE_RS12850) or ABAYE_RS14690 | -
3OAR40: 3-oxoacyl-[acyl-carrier-protein] reductase (n-C4:0) | Acetoacetyl-ACP + H+ + NADPH ⇌ (3R)-3-Hydroxyacyl-[acyl-carrier protein] + NADP+ | cytosol | 1.1.1.100 | ABAYE_RS06995 or ABAYE_RS07935 or ABAYE_RS14160 or ABAYE_RS14095 or ABAYE_RS14915 or ABAYE_RS08850 | -
3HAD40: 3-hydroxyacyl-[acyl-carrier-protein] dehydratase (n-C4:0) | (3R)-3-Hydroxyacyl-[acyl-carrier protein] → But-2-enoyl-[acyl-carrier protein] + H2O | cytosol | 4.2.1.59 | - | -
EAR40x: enoyl-[acyl-carrier-protein] reductase (NADH) (n-C4:0) | But-2-enoyl-[acyl-carrier protein] + H+ + NADH → Butyryl-ACP (n-C4:0ACP) + NAD+ | cytosol | 1.3.1.9 | ABAYE_RS16180 | -
EAR12M13x: 12-methyl-trans-tridec-2-enoyl-ACPNAD+ oxidoreductase (A-specific) | 12-methyl-trans-tridec-2-enoyl-ACP + H+ + NADH → 12-methyl-tridecanoyl-ACP + NAD+ | cytosol | 1.3.1.9 | ABAYE_RS16180 | -
EAR14M15x: 14-methyl-trans-pentadec-2-enoyl-ACPNAD+ oxidoreductase (A-specific) | 14-methyl-trans-pentadec-2-enoyl-ACP + H+ + NADH → 14-methyl-pentadecanoyl-ACP + NAD+ | cytosol | 1.3.1.9 | ABAYE_RS16180 | -
EAR160x: enoyl-[acyl-carrier-protein] reductase (NADH) (n-C16:0) | H+ + NADH + trans-Hexadec-2-enoyl-[acyl-carrier protein] → NAD+ + Palmitoyl-ACP (n-C16:0ACP) | cytosol | 1.3.1.9 | ABAYE_RS16180 | -
EAR4M5x: 4-methyl-trans-pent-2-enoyl-ACPNAD+ oxidoreductase (A-specific) | 4-methyl-trans-pent-2-enoyl-ACP + H+ + NADH → 4-methyl-pentanoyl-ACP + NAD+ | cytosol | 1.3.1.9 | ABAYE_RS16180 | -
EAR6M7x: 6-methyl-trans-hept-2-enoyl-ACPNAD+ oxidoreductase (A-specific) | 6-methyl-trans-hept-2-enoyl-ACP + H+ + NADH → 6-methyl-heptanoyl-ACP + NAD+ | cytosol | 1.3.1.9 | ABAYE_RS16180 | -
EAR8M9x: 8-methyl-trans-non-2-enoyl-ACPNAD+ oxidoreductase (A-specific) | 8-methyl-trans-non-2-enoyl-ACP + H+ + NADH → 8-methyl-nonanoyl-ACP + NAD+ | cytosol | 1.3.1.9 | ABAYE_RS16180 | -
ECOAH12: 3-hydroxyacyl-CoA dehydratase (3-hydroxyisobutyryl-CoA) | 2-Methylprop-2-enoyl-CoA + H2O → (S)-3-Hydroxyisobutyryl-CoA | cytosol | 4.2.1.17 | ABAYE_RS15890 or ABAYE_RS17245 or ABAYE_RS11685 or ABAYE_RS14225 or ABAYE_RS18690 or ABAYE_RS05085 | -
ECOAH9: 2-Methylprop-2-enoyl-CoA (2-Methylbut-2-enoyl-CoA) | 2-methylcrotonoyl-CoA(4-) + H2O ⇌ (2S,3S)-3-hydroxy-2-methylbutanoyl-CoA(4-) | cytosol | 4.2.1.17 | (ABAYE_RS14225 or ABAYE_RS18690 or ABAYE_RS05085 or ABAYE_RS11685 or ABAYE_RS17245 or ABAYE_RS15890) or ABAYE_RS03685 | -
HACD9: 3-hydroxyacyl-CoA dehydrogenase (2-Methylacetoacetyl-CoA) | (2S,3S)-3-hydroxy-2-methylbutanoyl-CoA(4-) + NAD+ ⇌ 2-methylacetoacetyl-CoA(4-) + H+ + NADH | cytosol | 1.1.1.35 | (ABAYE_RS11660 or ABAYE_RS17245 or ABAYE_RS07455 or ABAYE_RS12385 or ABAYE_RS03685) and ABAYE_RS03685 | -
FACOAL140i: Fatty-Acid- Coenzyme A Ligase (Tetradecanoate) | ATP + CoA + tetradecanoate (n-C14:0) → AMP + Diphosphate + Tetradecanoyl-CoA (n-C14:0CoA) | cytosol | 6.2.1.3 | ABAYE_RS18250 or ABAYE_RS16780 or ABAYE_RS11560 | -
FACOAL160i: C160 Fatty Acid Activation | ATP + CoA + Hexadecanoate (n-C16:0) → AMP + Palmitoyl-CoA (n-C16:0CoA) + Diphosphate | cytosol | 6.2.1.3 | ABAYE_RS18250 or ABAYE_RS11560 or ABAYE_RS16780 | -
FACOAL161: Fatty-Acid- Coenzyme A Ligase (Hexadecenoate) | ATP + CoA + Hexadecenoate (n-C16:1) ⇌ AMP + Hexadecenoyl-CoA (n-C16:1CoA) + Diphosphate | cytosol | - | ABAYE_RS18250 or ABAYE_RS16780 or ABAYE_RS11560 | -
FACOAL180i: C180 Fatty Acid Activation | ATP + CoA + octadecanoate (n-C18:0) → AMP + Diphosphate + Stearoyl-CoA (n-C18:0CoA) | cytosol | 6.2.1.3 | ABAYE_RS16780 or ABAYE_RS18250 or ABAYE_RS11560 | -
FACOAL181i: C181 Fatty Acid Activation | ATP + CoA + octadecenoate (n-C18:1) → AMP + Octadecenoyl-CoA (n-C18:1CoA) + Diphosphate | cytosol | 6.2.1.3 | ABAYE_RS16780 or ABAYE_RS18250 or ABAYE_RS11560 | -
FACOALAI15: fatty-acid--CoA ligase (ANTEISO15) | ATP + CoA + Fatty acid (Anteiso-C15:0) ⇌ fa4coa,Anteiso-C15:0 CoA Anteisopentadecanoyl-CoA + AMP + Diphosphate | cytosol | 6.2.1.3 | ABAYE_RS18250 or ABAYE_RS16780 or ABAYE_RS11560 | -
FACOALAI17: fatty-acid--CoA ligase (ANTEISO17) | ATP + CoA + Fatty acid (Anteiso-C17:0) ⇌ fa12coa,Anteiso-C17:0 CoA Anteisoheptadecanoyl-CoA + AMP + Diphosphate | cytosol | 6.2.1.3 | ABAYE_RS16780 or ABAYE_RS18250 or ABAYE_RS11560 | -
FACOALI14: fatty-acid--CoA ligase (ISO14) | ATP + CoA + Fatty acid (Iso-C14:0) ⇌ AMP + fa1coa,Iso-C14:0 CoA Isotetradecanoyl-CoA + Diphosphate | cytosol | 6.2.1.3 | ABAYE_RS18250 or ABAYE_RS11560 or ABAYE_RS16780 | -
FACOALI15: fatty-acid--CoA ligase (ISO15) | ATP + CoA + Fatty acid (Iso-C15:0) ⇌ AMP + fa3coa,Iso-C15:0 CoA Isopentadecanoyl-CoA + Diphosphate | cytosol | 6.2.1.3 | ABAYE_RS11560 or ABAYE_RS18250 or ABAYE_RS16780 | -
FACOALI16: fatty-acid--CoA ligase (ISO16) | ATP + CoA + Fatty acid (iso-C16:0) ⇌ AMP + fa6coa,Iso-C16:0 CoA Isohexadecanoyl-CoA + Diphosphate | cytosol | 6.2.1.3 | ABAYE_RS18250 or ABAYE_RS16780 or ABAYE_RS11560 | -
FACOALI17: fatty-acid--CoA ligase (ISO17) | ATP + CoA + Fatty acid (Iso-C17:0) ⇌ AMP + fa11coa, Iso-C17:0 CoA Isoheptadecanoyl-CoA + Diphosphate | cytosol | 6.2.1.3 | ABAYE_RS18250 or ABAYE_RS16780 or ABAYE_RS11560 | -
HACD1: 3-hydroxyacyl-CoA dehydrogenase (acetoacetyl-CoA) | Acetoacetyl-CoA + H+ + NADH ⇌ (S)-3-hydroxybutanoyl-CoA(4-) + NAD+ | cytosol | 1.1.1.35 | ABAYE_RS03685 and (ABAYE_RS11660 or ABAYE_RS17245 or ABAYE_RS07455 or ABAYE_RS12385 or ABAYE_RS03685) | -
ECOAH1: 3-hydroxyacyl-CoA dehydratase (3-hydroxybutanoyl-CoA) | (S)-3-hydroxybutanoyl-CoA(4-) ⇌ crotonoyl-CoA(4-) + H2O | cytosol | 4.2.1.17 | ABAYE_RS15890 or ABAYE_RS17245 or ABAYE_RS11685 or ABAYE_RS14225 or ABAYE_RS18690 or ABAYE_RS05085 | -
HACD2: 3-hydroxyacyl-CoA dehydrogenase (3-oxohexanoyl-CoA) | 3-Oxohexanoyl-CoA + H+ + NADH ⇌ (S)-3-Hydroxyhexanoyl-CoA + NAD+ | cytosol | 1.1.1.35 | ABAYE_RS03685 and (ABAYE_RS07455 or ABAYE_RS11660 or ABAYE_RS17245 or ABAYE_RS03685 or ABAYE_RS12385) | -
HACD3: 3-hydroxyacyl-CoA dehydrogenase (3-oxooctanoyl-CoA) | 3-Oxooctanoyl-CoA + H+ + NADH ⇌ (S)-3-Hydroxyoctanoyl-CoA + NAD+ | cytosol | 1.1.1.35 | ABAYE_RS03685 and (ABAYE_RS03685 or ABAYE_RS12385 or ABAYE_RS07455 or ABAYE_RS17245 or ABAYE_RS11660) | -
ECOAH3: 3-hydroxyacyl-CoA dehydratase (3-hydroxyoctanoyl-CoA) | (S)-3-Hydroxyoctanoyl-CoA ⇌ H2O + trans-Oct-2-enoyl-CoA | cytosol | 4.2.1.17 | ABAYE_RS18690 or ABAYE_RS14225 or ABAYE_RS05085 or ABAYE_RS15890 or ABAYE_RS17245 or ABAYE_RS11685 | -
ACOAD3rev: acyl-CoA dehydrogenase (octanoyl-CoA), reversed | H+ + NADH + trans-Oct-2-enoyl-CoA → NAD+ + Octanoyl-CoA (n-C8:0CoA) | cytosol | 1.3.8.7, 1.3.8.8 | ABAYE_RS08785 or ABAYE_RS02695 or ABAYE_RS06170 or ABAYE_RS06455 or ABAYE_RS18655 or ABAYE_RS02925 | -
HACD4: 3-hydroxyacyl-CoA dehydrogenase (3-oxodecanoyl-CoA) | 3-Oxodecanoyl-CoA + H+ + NADH ⇌ (S)-3-Hydroxydecanoyl-CoA + NAD+ | cytosol | 1.1.1.35 | (ABAYE_RS12385 or ABAYE_RS03685 or ABAYE_RS11660 or ABAYE_RS17245 or ABAYE_RS07455) and ABAYE_RS03685 | -
ECOAH4: 3-hydroxyacyl-CoA dehydratase (3-hydroxydecanoyl-CoA) | (S)-3-Hydroxydecanoyl-CoA ⇌ trans-Dec-2-enoyl-CoA + H2O | cytosol | 4.2.1.17 | ABAYE_RS14225 or ABAYE_RS18690 or ABAYE_RS05085 or ABAYE_RS17245 or ABAYE_RS15890 or ABAYE_RS11685 | -
ACOAD4rev: acyl-CoA dehydrogenase (decanoyl-CoA), reversed | trans-Dec-2-enoyl-CoA + H+ + NADH → Decanoyl-CoA (n-C10:0CoA) + NAD+ | cytosol | 1.3.8.7, 1.3.8.8 | ABAYE_RS06170 or ABAYE_RS06455 or ABAYE_RS02695 or ABAYE_RS08785 or ABAYE_RS02925 or ABAYE_RS18655 | -
HACD5: 3-hydroxyacyl-CoA dehydrogenase (3-oxododecanoyl-CoA) | 3-Oxododecanoyl-CoA + H+ + NADH ⇌ (S)-3-Hydroxydodecanoyl-CoA + NAD+ | cytosol | 1.1.1.35 | (ABAYE_RS03685 or ABAYE_RS12385 or ABAYE_RS07455 or ABAYE_RS11660 or ABAYE_RS17245) and ABAYE_RS03685 | -
ECOAH5: 3-hydroxyacyl-CoA dehydratase (3-hydroxydodecanoyl-CoA) | (S)-3-Hydroxydodecanoyl-CoA ⇌ trans-Dodec-2-enoyl-CoA + H2O | cytosol | 4.2.1.17 | ABAYE_RS15890 or ABAYE_RS17245 or ABAYE_RS11685 or ABAYE_RS14225 or ABAYE_RS18690 or ABAYE_RS05085 | -
ACOAD5rev: acyl-CoA dehydrogenase (dodecanoyl-CoA), reversed | trans-Dodec-2-enoyl-CoA + H+ + NADH → Dodecanoyl-CoA (n-C12:0CoA) + NAD+ | cytosol | 1.3.8.7, 1.3.8.8 | ABAYE_RS06170 or ABAYE_RS06455 or ABAYE_RS02695 or ABAYE_RS08785 or ABAYE_RS18655 or ABAYE_RS02925 | -
HACD6: 3-hydroxyacyl-CoA dehydrogenase (3-oxotetradecanoyl-CoA) | 3-Oxotetradecanoyl-CoA + H+ + NADH ⇌ (S)-3-Hydroxytetradecanoyl-CoA + NAD+ | cytosol | 1.1.1.35 | ABAYE_RS03685 and (ABAYE_RS12385 or ABAYE_RS03685 or ABAYE_RS11660 or ABAYE_RS17245 or ABAYE_RS07455) | -
ECOAH6: 3-hydroxyacyl-CoA dehydratase (3-hydroxytetradecanoyl-CoA) | (S)-3-Hydroxytetradecanoyl-CoA ⇌ H2O + trans-Tetradec-2-enoyl-CoA | cytosol | 4.2.1.17 | ABAYE_RS15890 or ABAYE_RS17245 or ABAYE_RS11685 or ABAYE_RS14225 or ABAYE_RS18690 or ABAYE_RS05085 | -
ACOAD6rev: acyl-CoA dehydrogenase (tetradecanoyl-CoA), reversed | H+ + NADH + trans-Tetradec-2-enoyl-CoA → NAD+ + Tetradecanoyl-CoA (n-C14:0CoA) | cytosol | 1.3.8.7, 1.3.8.8 | ABAYE_RS02695 or ABAYE_RS08785 or ABAYE_RS06170 or ABAYE_RS06455 or ABAYE_RS18655 or ABAYE_RS02925 | -
HACD7: 3-hydroxyacyl-CoA dehydrogenase (3-oxohexadecanoyl-CoA) | 3-oxopalmitoyl-CoA(4-) + H+ + NADH ⇌ (S)-3-Hydroxyhexadecanoyl-CoA + NAD+ | cytosol | 1.1.1.35 | ABAYE_RS03685 and (ABAYE_RS11660 or ABAYE_RS17245 or ABAYE_RS07455 or ABAYE_RS12385 or ABAYE_RS03685) | -
ECOAH7: 3-hydroxyacyl-CoA dehydratase (3-hydroxyhexadecanoyl-CoA) | (S)-3-Hydroxyhexadecanoyl-CoA ⇌ H2O + trans-Hexadec-2-enoyl-CoA | cytosol | 4.2.1.17 | ABAYE_RS18690 or ABAYE_RS14225 or ABAYE_RS05085 or ABAYE_RS11685 or ABAYE_RS17245 or ABAYE_RS15890 | -
ACOAD7i: acyl-CoA dehydrogenase (hexadecanoyl-CoA), irreversible | H+ + trans-Hexadec-2-enoyl-CoA + NADH → NAD+ + Palmitoyl-CoA (n-C16:0CoA) | cytosol | 1.3.8.7, 1.3.8.8 | ABAYE_RS18655 or ABAYE_RS02925 or ABAYE_RS02695 or ABAYE_RS08785 or ABAYE_RS06455 or ABAYE_RS06170 | -
HADPCOADH3: 3-hydroxyadipyl-CoA dehydrogenase (NADH) | (3S)-3-Hydroxyadipyl-CoA + NAD+ → H+ + NADH + 3-Oxoadipyl-CoA | cytosol | 1.1.1.35 | (ABAYE_RS03685 or ABAYE_RS12385 or ABAYE_RS07455 or ABAYE_RS11660 or ABAYE_RS17245) and ABAYE_RS03685 | -